One subsystem of Lactobacillus crispatus strain OAB24-B (Tjmoutinho/Lactobacillus), a genome-scale metabolic model of Lactobacillus crispatus: 6 reactions and 10 genes.
The model file names no subsystems; reactions are grouped by the subsystem or pathway that their identifiers have in BiGG, VMH, KEGG or MetaCyc, so a group may be only a fragment of its pathway.

1. (S)-2-Methyl-3-oxopropanoyl-CoA:pyruvate carboxyltransferase, EC 2.1.3.1
   Pyruvate + D-methylmalonyl-CoA ⇌ Oxaloacetate + Propionyl-CoA  (cytosol)
   Genes: 47770__SBML_DOT+SBML_DOT__peg_._1606

2. Malonyl-CoA:pyruvate carboxytransferase, EC 2.1.3.1
   Pyruvate + Malonyl-CoA ⇌ Acetyl-CoA + Oxaloacetate  (cytosol)
   Genes: 47770__SBML_DOT+SBML_DOT__peg_._1606

3. propanoyl-CoA:phosphate propanoyltransferase, EC 2.3.1.-, 2.3.1.222, 2.3.1.8
   Phosphate + Propionyl-CoA ⇌ CoA + Propionyl phosphate  (cytosol)
   Genes: 47770__SBML_DOT+SBML_DOT__peg_._891

4. ATP:propanoate phosphotransferase, EC 2.7.2.1, 2.7.2.15
   ATP + Propionate ⇌ ADP + Propionyl phosphate  (cytosol)
   Genes: 47770__SBML_DOT+SBML_DOT__peg_._1318 or 47770__SBML_DOT+SBML_DOT__peg_._1988 or 47770__SBML_DOT+SBML_DOT__peg_._1989 or 47770__SBML_DOT+SBML_DOT__peg_._539

5. 3-oxopropanoate:NADP+ oxidoreductase (CoA-malonylating), EC 1.2.1.-, 1.2.1.18, 1.2.1.75
   NADP + CoA + 3-Oxopropanoate ⇌ NADPH + H+ + Malonyl-CoA  (cytosol)
   Genes: 47770__SBML_DOT+SBML_DOT__peg_._1133

6. 2-Hydroxybutyrate:NAD+ oxidoreductase, EC 1.1.1.27
   NAD + 2-Hydroxybutyrate ⇌ NADH + H+ + 2-Oxobutyrate  (cytosol)
   Genes: 47770__SBML_DOT+SBML_DOT__peg_._1733 or 47770__SBML_DOT+SBML_DOT__peg_._1765 or 47770__SBML_DOT+SBML_DOT__peg_._794

Genes: 47770__SBML_DOT+SBML_DOT__peg_._1606, 47770__SBML_DOT+SBML_DOT__peg_._1133, 47770__SBML_DOT+SBML_DOT__peg_._891, 47770__SBML_DOT+SBML_DOT__peg_._1318, 47770__SBML_DOT+SBML_DOT__peg_._1988, 47770__SBML_DOT+SBML_DOT__peg_._1989, 47770__SBML_DOT+SBML_DOT__peg_._539, 47770__SBML_DOT+SBML_DOT__peg_._1733, 47770__SBML_DOT+SBML_DOT__peg_._1765, 47770__SBML_DOT+SBML_DOT__peg_._794

Subsystem: Propanoate metabolism